# Cardiolipin Biosynthesis CL(22:6(4Z,7Z,10Z,13Z,16Z,19Z)/16:1(9Z)/22:5(4Z,7Z,10Z,13Z,16Z)/20:5(5Z,8Z,11Z,14Z,17Z)) (SMP0237271)

Organism: Homo sapiens
Category: Metabolite Pathway / Metabolic

## Description
Cardiolipin (CL) is an important component of the inner mitochondrial membrane where it constitutes about 20% of the total lipid composition. It is essential for the optimal function of numerous enzymes that are involved in mitochondrial energy metabolism (Wikipedia). Cardiolipin biosynthesis occurs mainly in the mitochondria, but there also exists an alternative synthesis route for CDP-diacylglycerol that takes place in the endoplasmic reticulum. This second route may supplement this pathway. All membrane-localized enzymes are coloured dark green in the image. First, dihydroxyacetone phosphate (or glycerone phosphate) from glycolysis is used by the cytosolic enzyme glycerol-3-phosphate dehydrogenase [NAD(+)] to synthesize sn-glycerol 3-phosphate. Second, the mitochondrial outer membrane enzyme glycerol-3-phosphate acyltransferase esterifies an acyl-group to the sn-1 position of sn-glycerol 3-phosphate to form 1-acyl-sn-glycerol 3-phosphate (lysophosphatidic acid or LPA). Third, the enzyme 1-acyl-sn-glycerol-3-phosphate acyltransferase converts LPA into phosphatidic acid (PA or 1,2-diacyl-sn-glycerol 3-phosphate) by esterifying an acyl-group to the sn-2 position of the glycerol backbone. PA is then transferred to the inner mitochondrial membrane to continue cardiolipin synthesis. Fourth, magnesium-dependent phosphatidate cytidylyltransferase catalyzes the conversion of PA into CDP-diacylglycerol. Fifth, CDP-diacylglycerol--glycerol-3-phosphate 3-phosphatidyltransferase synthesizes phosphatidylglycerophosphate (PGP). Sixth, phosphatidylglycerophosphatase and protein-tyrosine phosphatase dephosphorylates PGP to form phosphatidylglycerol (PG). Last, cardiolipin synthase catalyzes the synthesis of cardiolipin by transferring a phosphatidyl group from a second CDP-diacylglycerol to PG. It requires a divalent metal cation cofactor.

## Reactions among these elements
1. Dihydroxyacetone phosphate + NADH => Glycerol 3-phosphate + NAD; catalysed by Glycerol-3-phosphate dehydrogenase [NAD(+)], cytoplasmic (GPD1)
2. Docosahexaenoyl-CoA + Glycerol 3-phosphate => Coenzyme A + LysoPA(22:6(4Z,7Z,10Z,13Z,16Z,19Z)/0:0); catalysed by Glycerol-3-phosphate acyltransferase (GPAM)
3. LysoPA(22:6(4Z,7Z,10Z,13Z,16Z,19Z)/0:0) + Palmitoleyl-CoA => PA(22:6(4Z,7Z,10Z,13Z,16Z,19Z)/16:1(9Z)) + Coenzyme A; catalysed by 1-Acyl-sn-glycerol-3-phosphate acyltransferase epsilon (AGPAT5)
4. Cytidine triphosphate + PA(22:6(4Z,7Z,10Z,13Z,16Z,19Z)/16:1(9Z)) => Pyrophosphate + CDP-DG(22:6(4Z,7Z,10Z,13Z,16Z,19Z)/16:1(9Z)); catalysed by Phosphatidate cytidylyltransferase 2 (CDS2)
5. CDP-DG(22:6(4Z,7Z,10Z,13Z,16Z,19Z)/16:1(9Z)) + Glycerol 3-phosphate => PGP(22:6(4Z,7Z,10Z,13Z,16Z,19Z)/16:1(9Z)) + Cytidine monophosphate; catalysed by CDP-diacylglycerol--glycerol-3-phosphate 3-phosphatidyltransferase, mitochondrial (PGS1)

## Proteins
Glycerol-3-phosphate dehydrogenase [NAD(+)], cytoplasmic (GPD1, P21695); 1-Acyl-sn-glycerol-3-phosphate acyltransferase epsilon (AGPAT5, Q9NUQ2); Phosphatidate cytidylyltransferase 2 (CDS2, O95674); CDP-diacylglycerol--glycerol-3-phosphate 3-phosphatidyltransferase, mitochondrial (PGS1, Q32NB8); Phosphatidylglycerophosphatase and protein-tyrosine phosphatase 1 (PTPMT1, Q8WUK0); Cardiolipin synthase (CRLS1, Q9UJA2); Glycerol-3-phosphate acyltransferase

## Genes in the diagram
GPAM

## Metabolites
CDP-DG(22:6(4Z,7Z,10Z,13Z,16Z,19Z)/16:1(9Z)); Coenzyme A; Cytidine monophosphate; Cytidine triphosphate; Dihydroxyacetone phosphate; Docosahexaenoyl-CoA; Glycerol 3-phosphate; Hydrogen Ion; LysoPA(22:6(4Z,7Z,10Z,13Z,16Z,19Z)/0:0); NAD; NADH; PA(22:6(4Z,7Z,10Z,13Z,16Z,19Z)/16:1(9Z)); Palmitoleyl-CoA; PG(16:0/16:0); PGP(22:6(4Z,7Z,10Z,13Z,16Z,19Z)/16:1(9Z)); Phosphate; Pyrophosphate; Water

## References
PMID 16678169, PMID 21173190, PMID 22409430, PMID 18238778, PMID 24549054, PMID 7772607, PMID 14702039, PMID 17974005